One subsystem of Model Exported from COBRA Toolbox (faepimnipa/GEMs_bacteria), a genome-scale metabolic model of an organism or community that the file does not name: 86 reactions and 30 genes.

1. r_0034
   2 H+ [extracellular space] + L-Malate [extracellular space] → 2 H+ [cytosol] + L-Malate [cytosol]
   Genes: COBRAProtein720 [AB395_RS21160]

2. r_0092
   H+ [extracellular space] + L_Glutamate [extracellular space] ⇌ H+ [cytosol] + L-Glutamate [cytosol]
   Genes: COBRAProtein735 [AB395_RS05970] and COBRAProtein736 [AB395_RS05965] and COBRAProtein737 [AB395_RS05960] and COBRAProtein738 [AB395_RS05955]

3. r_0093
   myo-Inositol [cytosol] ⇌ myo-Inositol [extracellular space]
   Genes: COBRAProtein739 [AB395_RS21890]

4. r_0112
   2 H+ [extracellular space] + Succinate [extracellular space] → 2 H+ [cytosol] + Succinate [cytosol]
   Genes: COBRAProtein720 [AB395_RS21160]

5. r_0119
   Ammonia [extracellular space] ⇌ Ammonia [cytosol]
   Genes: none (spontaneous)

6. r_0208
   O2 [extracellular space] ⇌ O2 [cytosol]
   Genes: none (spontaneous)

7. r_0220
   CO2 [extracellular space] ⇌ CO2 [cytosol]
   Genes: none (spontaneous)

8. r_0252, EC 3.6.3.2
   ATP [cytosol] + H2O [cytosol] + Mg2 [extracellular space] → H+ [cytosol] + orthophosphate [cytosol] + ADP [cytosol] + Magnesium [cytosol]
   Genes: COBRAProtein804 [AB395_RS32770]

9. r_0269
   H2O [extracellular space] ⇌ H2O [cytosol]
   Genes: none (spontaneous)

10. r_0299
   ATP [cytosol] + H2O [cytosol] + Homocitrate [extracellular space] ⇌ H+ [cytosol] + orthophosphate [cytosol] + ADP [cytosol] + Homocitrate [cytosol]

11. r_0304
   ATP [cytosol] + H2O [cytosol] + MoO4 [extracellular space] → H+ [cytosol] + orthophosphate [cytosol] + ADP [cytosol] + MoO4 [cytosol]
   Genes: COBRAProtein842 [AB395_RS15955] and COBRAProtein843 [AB395_RS15960] and COBRAProtein844 [AB395_RS15965]

12. r_0305
   ATP [cytosol] + H2O [cytosol] + Fe2+ [extracellular space] → H+ [cytosol] + Fe2+ [cytosol] + orthophosphate [cytosol] + ADP [cytosol]
   Genes: COBRAProtein845 [AB395_RS16715]

13. r_0306
   ATP [cytosol] + H2O [cytosol] + orthophosphate [extracellular space] → H+ [cytosol] + 2 orthophosphate [cytosol] + ADP [cytosol]
   Genes: COBRAProtein846 [AB395_RS00655] and COBRAProtein847 [AB395_RS00660] and COBRAProtein848 [AB395_RS00665] and COBRAProtein849 [AB395_RS00670]

14. r_0314
   ATP [cytosol] + H2O [cytosol] + Thiamine [extracellular space] → H+ [cytosol] + orthophosphate [cytosol] + ADP [cytosol] + Thiamine [cytosol]
   Genes: COBRAProtein851 [AB395_RS17485] and COBRAProtein852 [AB395_RS17490] and COBRAProtein853 [AB395_RS17495]

15. r_0319
   ATP [cytosol] + H2O [cytosol] + Sulfate [extracellular space] → H+ [cytosol] + orthophosphate [cytosol] + ADP [cytosol] + Sulfate [cytosol]
   Genes: COBRAProtein857 [AB395_RS26240] and (COBRAProtein858 [AB395_RS26245] or COBRAProtein859 [AB395_RS26250]) and COBRAProtein860 [AB395_RS26255]

16. r_0321, EC 1.6.1.1
   NADH [cytosol] + NADP+ [cytosol] + 2 H+ [extracellular space] → 2 H+ [cytosol] + NAD+ [cytosol] + NADPH [cytosol]
   Genes: COBRAProtein277 [AB395_RS06455] or COBRAProtein820 [AB395_RS15605] or (COBRAProtein863 [AB395_RS15600] and COBRAProtein864 [AB395_RS15595])

17. r_0531
   ATP [cytosol] + H2O [cytosol] + Zn2+ [extracellular space] → H+ [cytosol] + orthophosphate [cytosol] + ADP [cytosol] + Zn2+ [cytosol]
   Genes: COBRAProtein923 [AB395_RS08730] and COBRAProtein924 [AB395_RS08725] and COBRAProtein925 [AB395_RS08720]

18. r_0532
   H+ [extracellular space] + orthophosphate [extracellular space] ⇌ H+ [cytosol] + orthophosphate [cytosol]
   Genes: COBRAProtein926 [AB395_RS18865]

19. r_0962
   alpha,alpha'-Trehalose 6-phosphate [cytosol] ⇌ alpha,alpha'-Trehalose 6-phosphate [extracellular space]

20. r_0964
   N-Acetyl-D-glucosamine [cytosol] ⇌ N-Acetyl-D-glucosamine [extracellular space]

21. r_0966
   L-Aspartate [cytosol] ⇌ L-Aspartate [extracellular space]

22. r_0968
   2-Oxoglutarate [cytosol] ⇌ 2-Oxoglutarate [extracellular space]

23. r_0970
   Acetate [cytosol] ⇌ Acetate [extracellular space]

24. r_0972
   Formate [cytosol] ⇌ Formate [extracellular space]

25. r_0975
   D-Maltose [cytosol] ⇌ D-Maltose [extracellular space]

26. r_0979
   alpha-D-Glucose [cytosol] ⇌ alpha-D-Glucose [extracellular space]

27. r_0981
   D-Cellobiose [cytosol] ⇌ D-Maltose [extracellular space]

28. r_0984
   D-Fructose [cytosol] ⇌ D-Fructose [extracellular space]

29. r_0987
   Sucrose [cytosol] ⇌ Sucrose [extracellular space]

30. r_0991
   H+ [cytosol] + Galactose [cytosol] ⇌ H+ [extracellular space] + Galactose [extracellular space]

31. r_0994
   H+ [cytosol] + Raffinose [cytosol] ⇌ H+ [extracellular space] + Raffinose [extracellular space]

32. r_0997
   Lactose [cytosol] ⇌ Lactose [extracellular space]

33. r_1000
   D-Melibiose [cytosol] ⇌ D-Melibiose [extracellular space]

34. r_1003
   D-Mannose [cytosol] ⇌ D-Mannose [extracellular space]

35. r_1006
   Sorbitol [cytosol] ⇌ Sorbitol [extracellular space]

36. r_1009
   D-Mannitol [cytosol] ⇌ D-Mannitol [extracellular space]

37. r_1012
   D-Arabitol [cytosol] ⇌ D-Arabitol [extracellular space]

38. r_1015
   Glycerol [cytosol] ⇌ Glycerol [extracellular space]

39. r_1017
   D-Fructose 6-phosphate [cytosol] ⇌ D-Fructose 6-phosphate [extracellular space]

40. r_1019
   L-Arginine [cytosol] ⇌ L-Arginine [extracellular space]

41. r_1022
   Quinate [extracellular space] → Quinate [cytosol]

42. r_1025
   L-Lactate [cytosol] ⇌ L-Lactate [extracellular space]

43. r_1027
   4-Aminobutanoate [cytosol] ⇌ 4-Aminobutanoate [extracellular space]

44. r_1033
   D-Galacturonate [cytosol] ⇌ D-Galacturonate [extracellular space]

45. r_1035
   L-Galactonate [cytosol] ⇌ L-Galactonate [extracellular space]

46. r_1041
   H+ [cytosol] + L-Fucose [cytosol] ⇌ H+ [extracellular space] + L-Fucose [extracellular space]

47. r_1046
   H+ [cytosol] + D-Salicin [cytosol] ⇌ H+ [extracellular space] + D-Salicin [extracellular space]

48. r_1051
   L-Rhamnose [cytosol] ⇌ L-Rhamnose [extracellular space]

49. r_1053
   H+ [cytosol] + 3-(4-Hydroxyphenyl)pyruvate [cytosol] ⇌ H+ [extracellular space] + 3-(4-Hydroxyphenyl)pyruvate [extracellular space]

50. r_1059
   N-Acetyl-D-galactosamine [cytosol] ⇌ N-Acetyl-D-galactosamine [extracellular space]

Boundary reactions, cytosol, both ways: glycogen n-1; Prenol; Tetrahydrobiopterin; Cobalt ion; Ectoine; 5-Methylcytosine; Cobinamide; Phosphatidylglycerophosphate.

Boundary reactions, cytosol, leaves the system: Symbiotic product; 5-Deoxyribose; Cob(II)yrinate a,c diamide; Cyclic pyranopterin monophosphate; 7-Aminomethyl-7-carbaguanine; CMP-pseudaminic acid; UDP-N-acetylmuramate; Chitobiose; Glutamate; Dimethyl sulfide; N-Acyl-L-homoserine lactone; 5-Methylthio-D-ribose; 5-Amino-4-imidazolecarboxyamide; N,N-Dimethylglycine; L-2,4-Diaminobutanoate; N-Pantothenoylcysteine; Adenosine 3,5-bisphosphate; D-3-Amino-isobutanoate; Sulfur-carrier protein; 4-Hydroxy-benzyl alcohol; Thiamin triphosphate; Fe3+; Coproporphyrinogen I; Siroheme; Prenylated FMNH2; 4a-Hydroxytetrahydrobiopterin; Biomass; Saligenin.

Genes: COBRAProtein720, COBRAProtein735, COBRAProtein736, COBRAProtein737, COBRAProtein738, COBRAProtein739, COBRAProtein804, COBRAProtein842, COBRAProtein843, COBRAProtein844, COBRAProtein845, COBRAProtein846, COBRAProtein847, COBRAProtein848, COBRAProtein849, COBRAProtein851, COBRAProtein852, COBRAProtein853, COBRAProtein857, COBRAProtein858, COBRAProtein859, COBRAProtein860, COBRAProtein277, COBRAProtein820, COBRAProtein863, COBRAProtein864, COBRAProtein923, COBRAProtein924, COBRAProtein925, COBRAProtein926

Subsystem: Transport